bsubtilis (hollowjellyfish0405/GEM-Analysis-gapseq-AlphaGEM-Zebrafish): mandelate degradation I
Organism: an organism or community that the file does not name
11 reactions and 11 genes.

- H2O + NAD + p-Hydroxybenzaldehyde ⇌ 2 H+ + NADH + 4-Hydroxybenzoate in the cytosol. 4-hydroxybenzaldehyde:NAD+ oxidoreductase (EC 1.2.1.28), encoded by sp_O06478_O06478 or sp_O34660_O34660 or sp_P39634_P39634 or sp_P42236_P42236 or sp_P42412_P42412 or sp_P71016_P71016 or sp_P94358_P94358 or sp_P94391_P94391 or sp_P94428_P94428. KEGG R01293; MetaNetX MNXR105209.
- H2O + NADP + p-Hydroxybenzaldehyde ⇌ 2 H+ + NADPH + 4-Hydroxybenzoate in the cytosol. 4-Hydroxybenzaldehyde:NADP+ oxidoreductase (EC 1.2.1.7), encoded by sp_P39616_P39616 or sp_P46329_P46329. KEGG R01294; MetaNetX MNXR106904.
- H2O + NAD + Benzaldehyde ⇌ 2 H+ + NADH + Benzoate in the cytosol. Benzaldehyde:NAD+ oxidoreductase (EC 1.2.1.28), encoded by sp_O06478_O06478 or sp_O34660_O34660 or sp_P39634_P39634 or sp_P42236_P42236 or sp_P42412_P42412 or sp_P71016_P71016 or sp_P94358_P94358 or sp_P94391_P94391 or sp_P94428_P94428. KEGG R01419, R01486; MetaNetX MNXR96365.
- H2O + NADP + Benzaldehyde ⇌ 2 H+ + NADPH + Benzoate in the cytosol. benzaldehyde:NADP+ oxidoreductase (EC 1.2.1.7), encoded by sp_P39616_P39616 or sp_P46329_P46329. KEGG R01420; MetaNetX MNXR106982.
- H2O + NADP + p-Tolualdehyde ⇌ 2 H+ + NADPH + Toluate in the cytosol. p-Methylbenzaldehyde:NADP+ oxidoreductase (EC 1.2.1.28), encoded by sp_O06478_O06478 or sp_O34660_O34660 or sp_P39616_P39616 or sp_P42236_P42236 or sp_P42412_P42412 or sp_P46329_P46329 or sp_P71016_P71016 or sp_P94358_P94358 or sp_P94391_P94391 or sp_P94428_P94428. KEGG R05289; MetaNetX MNXR109459.
- H2O + NAD + p-Tolualdehyde ⇌ 2 H+ + NADH + Toluate in the cytosol. Benzaldehyde dehydrogenase (EC 1.2.1.7), encoded by sp_P39616_P39616 or sp_P46329_P46329. MetaNetX MNXR95031.
- H2O + NADP + o-Tolualdehyde ⇌ 2 H+ + NADPH + o-Toluate in the cytosol. rxn03934 (EC 1.2.1.28), encoded by sp_O06478_O06478 or sp_O34660_O34660 or sp_P39616_P39616 or sp_P42236_P42236 or sp_P42412_P42412 or sp_P46329_P46329 or sp_P71016_P71016 or sp_P94358_P94358 or sp_P94391_P94391 or sp_P94428_P94428. KEGG R05663; MetaNetX MNXR109745.
- H2O + NADP + m-Tolualdehyde ⇌ 2 H+ + NADPH + m-toluate in the cytosol. rxn03935 (EC 1.2.1.28), encoded by sp_O06478_O06478 or sp_O34660_O34660 or sp_P39616_P39616 or sp_P42236_P42236 or sp_P42412_P42412 or sp_P46329_P46329 or sp_P71016_P71016 or sp_P94358_P94358 or sp_P94391_P94391 or sp_P94428_P94428. KEGG R05664; MetaNetX MNXR109746.
- H2O + NAD + m-Tolualdehyde ⇌ 2 H+ + NADH + m-toluate in the cytosol. Benzaldehyde dehydrogenase (EC 1.2.1.7), encoded by sp_P39616_P39616 or sp_P46329_P46329. MetaNetX MNXR94915.
- H2O + NADP + 3-Hydroxybenzaldehyde ⇌ 2 H+ + NADPH + 3-Hydroxybenzoate in the cytosol. 3-hydroxybenzaldehyde:NADP+ oxidoreductase (EC 1.2.1.7), encoded by sp_P39616_P39616 or sp_P46329_P46329. KEGG R07666; MetaNetX MNXR111261.
- H2O + NAD + 3-Hydroxybenzaldehyde ⇌ 2 H+ + NADH + 3-Hydroxybenzoate in the cytosol. 3-hydroxybenzaldehyde:NAD+ oxidoreductase (EC 1.2.1.28), encoded by sp_O06478_O06478 or sp_O34660_O34660 or sp_P39634_P39634 or sp_P42236_P42236 or sp_P42412_P42412 or sp_P71016_P71016 or sp_P94358_P94358 or sp_P94391_P94391 or sp_P94428_P94428. KEGG R07667; MetaNetX MNXR111262.

Genes: sp_O06478_O06478, sp_O34660_O34660, sp_P39634_P39634, sp_P42236_P42236, sp_P42412_P42412, sp_P71016_P71016, sp_P94358_P94358, sp_P94391_P94391, sp_P94428_P94428, sp_P39616_P39616, sp_P46329_P46329